# Biosynthesis of vancomycin group antibiotics - Azospirillum brasilense Sp 7
KEGG pathway abf01055
Organism: Azospirillum brasilense Sp 7 (Prokaryotes > Bacteria > Alphaproteobacteria > Azospirillum)
The steps and any description are KEGG's general ones. This genome's genes are matched to them by orthology.
Class: Metabolism > Metabolism of terpenoids and polyketides

Reactions
dTDP-glucose => dTDP-4-oxo-6-deoxy-D-glucose. dTDP-glucose <=> dTDP-4-oxo-6-deoxy-D-glucose + H2O (R06513, EC 4.2.1.46). Catalysed by dTDP-glucose 4,6-dehydratase: AMK58_28925.
(S)-4-Hydroxymandelate => 4-Hydroxyphenylglyoxylate. (S)-4-Hydroxymandelate + Oxygen <=> 4-Hydroxyphenylglyoxylate + Hydrogen peroxide (R06633, EC 1.1.3.46). Catalysed by 4-hydroxymandelate oxidase: AMK58_20855.
